Organism: Mus musculus
Category: Metabolic
Propagated by homology from PW037525

## Summary
A triglyceride (TG, triacylglycerol, TAG, or triacylglyceride) is an ester derived from glycerol and three fatty acids. Triglycerides are the main constituents of body fat in humans and other animals, as well as vegetable fat. They are also present in the blood to enable the bidirectional transference of adipose fat and blood glucose from the liver, and are a major component of human skin oils (Wikipedia). De novo biosynthesis of triglycerides is also known as the phosphatidic acid pathway, and it is mainly associated with the liver and adipose tissue. All membrane-localized enzymes are coloured dark green in the image. First, dihydroxyacetone phosphate (or glycerone phosphate) from glycolysis is used by the cytosolic enzyme glycerol-3-phosphate dehydrogenase [NAD(+)] to synthesize sn-glycerol 3-phosphate. Second, the mitochondrial outer membrane enzyme glycerol-3-phosphate acyltransferase esterifies an acyl-group to the sn-1 position of sn-glycerol 3-phosphate to form 1-acyl-sn-glycerol 3-phosphate (lysophosphatidic acid or LPA). The next three steps are localized to the endoplasmic reticulum membrane. The enzyme 1-acyl-sn-glycerol-3-phosphate acyltransferase converts LPA into phosphatidic acid (1,2-diacyl-sn-glycerol 3-phosphate) by esterifying an acyl-group to the sn-2 position of the glycerol backbone. Next, magnesium-dependent phosphatidate phosphatase catalyzes the conversion of phosphatidic acid into diacylglycerol. Last, the enzyme diacylglycerol O-acyltransferase synthesizes triacylglycerol from diacylglycerol and a fatty acyl-CoA.

## Reactions and transport
1. NADH + Dihydroxyacetone phosphate + Hydrogen Ion => NAD + Glycerol 3-phosphate; catalysed by Glycerol-3-phosphate dehydrogenase [NAD(+)], cytoplasmic (Gpd1)
2. Docosanoyl-CoA + Glycerol 3-phosphate => Coenzyme A + LPA(22:0/0:0); catalysed by Glycerol-3-phosphate acyltransferase 1, mitochondrial (Gpam)
3. Transport: LPA(22:0/0:0) [Mitochondrial Outer Membrane] => LPA(22:0/0:0) [Endoplasmic Reticulum Membrane]
4. Isohexadecanoyl-CoA + LPA(22:0/0:0) => Coenzyme A + PA(22:0/i-16:0); catalysed by 1-acyl-sn-glycerol-3-phosphate acyltransferase beta (Agpat2)
5. Water + PA(22:0/i-16:0) => DG(22:0/i-16:0/0:0) + Phosphate; catalysed by Phosphatidate phosphatase LPIN1 (Lpin1)
6. Isotetracosanoyl-CoA + DG(22:0/i-16:0/0:0) => Coenzyme A + TG(22:0/i-16:0/i-24:0); catalysed by Diacylglycerol O-acyltransferase 1 (Dgat1)

## Linked pathways
Glycolysis via Dihydroxyacetone phosphate

## Proteins
Diacylglycerol O-acyltransferase 1 (Dgat1, Q9Z2A7); Glycerol-3-phosphate acyltransferase 1, mitochondrial (Gpam, Q61586); Phosphatidate phosphatase LPIN1 (Lpin1, Q91ZP3); 1-acyl-sn-glycerol-3-phosphate acyltransferase beta (Agpat2, Q8K3K7); Glycerol-3-phosphate dehydrogenase [NAD(+)], cytoplasmic (Gpd1, P13707)

## Metabolites
Coenzyme A; DG(22:0/i-16:0/0:0); Dihydroxyacetone phosphate; Docosanoyl-CoA; Glycerol 3-phosphate; Hydrogen Ion; Isohexadecanoyl-CoA; Isotetracosanoyl-CoA; LPA(22:0/0:0); NAD; NADH; PA(22:0/i-16:0); Phosphate; TG(22:0/i-16:0/i-24:0); Water

## References
PMID 8944226

Pathway: De Novo Triacylglycerol Biosynthesis TG(22:0/i-16:0/i-24:0) (SMP0102725, PW103765)